Galactose metabolism in Bacteroides thetaiotaomicron VPI 5482
Subsystem of EMBL GEMs Bacteroides thetaiotaomicron VPI 5482, a genome-scale metabolic model of Bacteroides thetaiotaomicron VPI 5482. It holds 4 reactions and 2 genes.
The model file names no subsystems; reactions are grouped by the subsystem or pathway that their identifiers have in BiGG, VMH, KEGG or MetaCyc, so a group may be only a fragment of its pathway.

1. Galactose 1 phosphate uridylyltransferase, EC 2.7.7.64
   Alpha-D-Galactose 1-phosphate + H+ + UTP <-> Diphosphate + UDPgalactose  (cytosol)

2. Raffinose galactohydrolase, EC 3.2.1.22
   H2O + Raffinose -> D-Galactose + Sucrose  (cytosol)
   Genes: NP_811763.1

3. Beta-glucuronidase (tryptophanyl)
   H2O + Tryptophanyl-beta-D-glucuronide -> D-Glucuronate + H+ + L-Tryptophan  (cytosol)
   Genes: NP_809670.1

4. Glucuronosyltransferase (tryptophanyl)
   L-Tryptophan + UDP-D-glucuronate <-> UDP + Tryptophanyl-beta-D-glucuronide  (cytosol)

Genes: NP_809670.1, NP_811763.1